Vibrio parahaemolyticus RIMD 2210633 SEED model (ModelSEED/ProjectNotebooks): Threonine and Homoserine Biosynthesis
Organism: Vibrio parahaemolyticus RIMD 2210633
4 reactions and 7 genes.

reaction | equation | compartment | EC | gene rule | PMID
rxn01301: L-Homoserine:NAD+ oxidoreductase | NAD + L-Homoserine <=> NADH + H+ + L-Aspartate4-semialdehyde | cytosol | 1.1.1.3 | (peg.2764) or (peg.494) | -
rxn01069: O-Phospho-L-homoserine phospho-lyase (adding water) | H2O + O-Phospho-L-homoserine => Phosphate + H+ + L-Threonine | cytosol | 4.2.3.1 | peg.496 | -
rxn00337: ATP:L-aspartate 4-phosphotransferase | ATP + L-Aspartate + H+ <=> ADP + 4-Phospho-L-aspartate | cytosol | 2.7.2.4 | (peg.2547) or (peg.2764) or (peg.4936) or (peg.494) | -
rxn01643: L-Aspartate-4-semialdehyde:NADP+ oxidoreductase (phosphorylating) | NADPH + 4-Phospho-L-aspartate => NADP + Phosphate + L-Aspartate4-semialdehyde | cytosol | 1.2.1.11 | (peg.2124) or (peg.2192) | -